One subsystem of AGORA2 Escherichia coli SEPT362, a genome-scale metabolic model of Escherichia coli SEPT362, version 2.01: 15 reactions and 20 genes.

1. 5aizc decarboxylase, EC 4.1.1.21
   5-amino-1-(5-phospho-D-ribosyl)imidazole-4-carboxylate + H+ → 5-amino-1-(5-phospho-D-ribosyl)imidazole + CO2  (cytosol)
   Genes: (A364_RS21710 and A364_RS21705) or A364_RS21710 or A364_RS21705

2. Adenosine Deaminase, EC 3.5.4.4
   Adenosine + H2O + H+ → Inosine + Ammonium  (cytosol)
   Genes: A364_RS16660

3. Purine-Nucleoside Phosphorylase (Inosine), EC 2.4.2.1, 2.4.2.15
   Inosine + phosphate ⇌ Hypoxanthine + alpha-D-Ribose 1-phosphate  (cytosol)
   Genes: A364_RS24270 or A364_RS12825

4. Purine-Nucleoside Phosphorylase (Deoxyinosine), EC 2.4.2.1, 2.4.2.4
   Deoxyinosine + phosphate ⇌ 2-Deoxy-D-ribose 1-phosphate + Hypoxanthine  (cytosol)
   Genes: A364_RS24270 or A364_RS12825

5. Purine-Nucleoside Phosphorylase (Deoxyadenosine), EC 2.4.2.1
   2-deoxyadenosine + phosphate ⇌ 2-Deoxy-D-ribose 1-phosphate + Adenine  (cytosol)
   Genes: A364_RS24270 or A364_RS12825

6. Purine-Nucleoside Phosphorylase (Deoxyguanosine), EC 2.4.2.1, 2.4.2.4
   Deoxyguanosine + phosphate ⇌ 2-Deoxy-D-ribose 1-phosphate + Guanine  (cytosol)
   Genes: A364_RS24270 or A364_RS12825

7. Guanine Deaminase, EC 3.5.4.3
   Guanine + H2O + H+ → Ammonium + Xanthine  (cytosol)
   Genes: A364_RS10680

8. Xanthine phosphoribosyltransferase, reversible, EC 2.4.2.22, 2.4.2.8
   Diphosphate + Xanthosine 5-phosphate ⇌ 5-Phospho-alpha-D-ribose 1-diphosphate + Xanthine  (cytosol)
   Genes: A364_RS23600 or A364_RS22955

9. Xanthine:NAD+ Oxidoreductase, EC 1.17.1.4
   H2O + NAD+ + Xanthine → H+ + NADH + Urate  (cytosol)
   Genes: A364_RS22880 or (A364_RS10760 and A364_RS10755 and A364_RS10765)

10. Purine-Nucleoside Phosphorylase (Guanosine), EC 2.4.2.1, 2.4.2.15
   Guanosine + phosphate ⇌ Guanine + alpha-D-Ribose 1-phosphate  (cytosol)
   Genes: A364_RS24270 or A364_RS12825

11. adenosine hydrolase, EC 3.2.2.8
   Adenosine + H2O → Adenine + D-ribose  (cytosol)
   Genes: A364_RS03840 or A364_RS13955 or A364_RS24055

12. allantoinase, EC 3.5.2.5
   Allantoin + H2O → allantoate + H+  (cytosol)
   Genes: A364_RS21760

13. 5-Nucleotidase (IMP), EC 3.1.3.5, 3.1.3.99
   H2O + IMP → Inosine + phosphate  (cytosol)
   Genes: A364_RS04755 or A364_RS04750 or A364_RS04745

14. ureidoglycolate dehydrogenase, EC 1.1.1.154
   NAD+ + (-)-Ureidoglycolate → H+ + NADH + Oxalureate  (cytosol)
   Genes: A364_RS21735

15. (S)-urdglyc[c]:nad[c]P+ oxidoreductase, EC 1.1.1.154
   NADP+ + (-)-Ureidoglycolate ⇌ H+ + NADPH + Oxalureate  (cytosol)
   Genes: A364_RS21735

Genes: A364_RS21710, A364_RS21705, A364_RS16660, A364_RS03840, A364_RS13955, A364_RS24055, A364_RS21760, A364_RS10680, A364_RS04755, A364_RS04750, A364_RS04745, A364_RS24270, A364_RS12825, A364_RS21735, A364_RS23600, A364_RS22955, A364_RS22880, A364_RS10760, A364_RS10755, A364_RS10765

Subsystem: Purine catabolism